One subsystem of Lactobacillus amylovorus DSM 20531 (Tjmoutinho/Lactobacillus), a genome-scale metabolic model of Lactobacillus amylovorus DSM 20531: 18 reactions and 4 genes.
The model file names no subsystems; reactions are grouped by the subsystem or pathway that their identifiers have in BiGG, VMH, KEGG or MetaCyc, so a group may be only a fragment of its pathway.

1. Dodecanoyl-[acyl-carrier protein]:malonyl-CoA C-acyltransferase(decarboxylating, oxoacyl- and enoyl-reducing), EC 1.3.1.9, 2.3.1.86
   NADH + 2 H+ + (2E)-Dodecenoyl-[acp] -> NAD + Dodecanoyl-ACP  (cytosol)
   Genes: 1423723_._10_._peg_._1877

2. dodecanoyl-[acyl-carrier-protein]:malonyl-[acyl-carrier-protein] C-acyltransferase (decarboxylating), EC 2.3.1.179, 2.3.1.180, 2.3.1.41
   Dodecanoyl-ACP + Malonyl-acyl-carrierprotein- -> CO2 + 3-oxotetradecanoyl-acp + ACP  (cytosol)
   Genes: 1423723_._10_._peg_._1867 and 1423723_._10_._peg_._1871

3. [Acyl-carrier-protein] acetyltransferase
   CoA + H+ + hexadecanoyl-acp <-> Palmitoyl-CoA + ACP  (cytosol)
   Genes: 1423723_._10_._peg_._1869

4. Malonyl-CoA:[acyl-carrier-protein] S-malonyltransferase, EC 2.3.1.39, 2.3.1.85, 2.3.1.86
   H+ + Malonyl-CoA + ACP <-> CoA + Malonyl-acyl-carrierprotein-  (cytosol)
   Genes: 1423723_._10_._peg_._1869

5. butyryl-[acyl-carrier protein]:malonyl-[acyl-carrier-protein] C-acyltransferase (decarboxylating), EC 2.3.1.179, 2.3.1.180, 2.3.1.41
   Butyryl-ACP + Malonyl-acyl-carrierprotein- -> CO2 + 3-Oxohexanoyl-[acp] + ACP  (cytosol)
   Genes: 1423723_._10_._peg_._1867 and 1423723_._10_._peg_._1871

6. acetyl-CoA:[acyl-carrier-protein] S-acetyltransferase, EC 2.3.1.179, 2.3.1.180, 2.3.1.38
   Acetyl-CoA + ACP <-> CoA + Acetyl-ACP  (cytosol)
   Genes: 1423723_._10_._peg_._1867 and 1423723_._10_._peg_._1871

7. Acyl-[acyl-carrier-protein]:malonyl-[acyl-carrier-protein] C-acyltransferase (decarboxylating), EC 2.3.1.179, 2.3.1.180, 2.3.1.41
   Malonyl-acyl-carrierprotein- + Acetyl-ACP -> CO2 + Acetoacetyl-ACP + ACP  (cytosol)
   Genes: 1423723_._10_._peg_._1867 and 1423723_._10_._peg_._1871

8. hexanoyl-[acyl-carrier protein]:malonyl-[acyl-carrier-protein] C-acyltransferase (decarboxylating), EC 2.3.1.179, 2.3.1.180, 2.3.1.41
   H+ + Hexanoyl-ACP + Malonyl-acyl-carrierprotein- -> CO2 + 3-oxooctanoyl-acp + ACP  (cytosol)
   Genes: 1423723_._10_._peg_._1867 and 1423723_._10_._peg_._1871

9. Decanoyl-[acyl-carrier protein]:malonyl-[acyl-carrier-protein] C-acyltransferase (decarboxylating), EC 2.3.1.179, 2.3.1.180, 2.3.1.41
   Decanoyl-ACP + Malonyl-acyl-carrierprotein- -> CO2 + 3-oxododecanoyl-acp + ACP  (cytosol)
   Genes: 1423723_._10_._peg_._1867 and 1423723_._10_._peg_._1871

10. Tetradecanoyl-[acyl-carrier protein]:malonyl-[acyl-carrier-protein] C-acyltransferase (decarboxylating), EC 2.3.1.179, 2.3.1.180, 2.3.1.41
   Myristoyl-ACP + Malonyl-acyl-carrierprotein- -> CO2 + 3-oxohexadecanoyl-acp + ACP  (cytosol)
   Genes: 1423723_._10_._peg_._1867 and 1423723_._10_._peg_._1871

11. Octanoyl-[acyl-carrier protein]:malonyl-[acyl-carrier-protein] C-acyltransferase (decarboxylating), EC 2.3.1.179, 2.3.1.180, 2.3.1.41
   Octanoyl-ACP + Malonyl-acyl-carrierprotein- -> CO2 + 3-oxodecanoyl-acp + ACP  (cytosol)
   Genes: 1423723_._10_._peg_._1867 and 1423723_._10_._peg_._1871

12. Decanoyl-[acyl-carrier protein]:malonyl-CoA C-acyltransferase(decarboxylating, oxoacyl- and enoyl-reducing), EC 1.3.1.9, 2.3.1.86
   NADH + 2 H+ + (2E)-Decenoyl-[acp] -> NAD + Decanoyl-ACP  (cytosol)
   Genes: 1423723_._10_._peg_._1877

13. Butyryl-[acyl-carrier protein]:malonyl-CoA C-acyltransferase(decarboxylating, oxoacyl- and enoyl-reducing), EC 1.3.1.9, 2.3.1.86
   NADH + 2 H+ + But-2-enoyl-[acyl-carrier protein] -> NAD + Butyryl-ACP  (cytosol)
   Genes: 1423723_._10_._peg_._1877

14. rxn07579, EC 1.3.1.-, 1.3.1.9
   NADH + H+ + (2E)-Octadecenoyl-[acp] <-> NAD + Stearoyl-[acyl-carrier protein]  (cytosol)
   Genes: 1423723_._10_._peg_._1877

15. Octanoyl-[acyl-carrier protein]:malonyl-CoA C-acyltransferase(decarboxylating, oxoacyl- and enoyl-reducing), EC 1.3.1.9, 2.3.1.86
   NADH + H+ + (2E)-Octenoyl-[acp] -> NAD + Octanoyl-ACP  (cytosol)
   Genes: 1423723_._10_._peg_._1877

16. Hexadecanoyl-[acyl-carrier protein]:malonyl-CoA C-acyltransferase(decarboxylating, oxoacyl- and enoyl-reducing), EC 1.3.1.9, 2.3.1.86
   NADH + H+ + (2E)-Hexadecenoyl-[acp] -> NAD + hexadecanoyl-acp  (cytosol)
   Genes: 1423723_._10_._peg_._1877

17. Tetradecanoyl-[acyl-carrier protein]:malonyl-CoA C-acyltransferase(decarboxylating, oxoacyl- and enoyl-reducing), EC 1.3.1.9, 2.3.1.86
   NADH + 2 H+ + (2E)-Tetradecenoyl-[acp] -> NAD + Myristoyl-ACP  (cytosol)
   Genes: 1423723_._10_._peg_._1877

18. Hexanoyl-[acyl-carrier protein]:malonyl-CoA C-acyltransferase(decarboxylating, oxoacyl- and enoyl-reducing), EC 1.3.1.9, 2.3.1.86
   NADH + H+ + (2E)-Hexenoyl-[acp] -> NAD + Hexanoyl-ACP  (cytosol)
   Genes: 1423723_._10_._peg_._1877

Genes: 1423723_._10_._peg_._1867, 1423723_._10_._peg_._1871, 1423723_._10_._peg_._1877, 1423723_._10_._peg_._1869

Subsystem: Fatty acid biosynthesis